1235829.3 (emmamglass/PATHGENN): Alanine, aspartate and glutamate metabolism
Organism: Streptococcus pyogenes A20
12 reactions and 15 genes.
The model file names no subsystems; reactions are grouped by the subsystem or pathway that their identifiers have in BiGG, VMH, KEGG or MetaCyc, so a group may be only a fragment of its pathway.
The model names genes by KEGG entries, such as spy:SPy_1067. These are probably homologs, not this organism's own genes.

1. Succinate-Semialdehyde Dehydrogenase (Nad(P)+), EC 1.2.1.16, 1.2.1.79
   4-Oxobutanoate + H2O + NADP <-> NADPH + Succinate + 2 H+  (cytosol)
   Genes: spy:SPy_1067

2. Succinate-semialdehyde dehydrogenase, EC 1.2.1.16, 1.2.1.24
   H2O + NAD + 4-Oxobutanoate <-> NADH + Succinate + 2 H+  (cytosol)
   Genes: spy:SPy_1067

3. ALT, EC 2.6.1.2
   2-Oxoglutarate + L-Alanine <-> Pyruvate + L-Glutamate  (cytosol)
   Genes: spy:SPy_1779

4. Glucosamine--Fructose-6-Phosphate Aminotransferase (Isomerizing), EC 2.6.1.16
   L-Glutamine + D-fructose-6-phosphate <-> L-Glutamate + D-Glucosamine phosphate  (cytosol)
   Genes: mas:Mahau_0167 or spz:M5005_Spy0986

5. Glutamate-Ammonia Ligase, EC 6.3.1.2
   ATP + NH3 + L-Glutamate -> ADP + Phosphate + L-Glutamine + H+  (cytosol)
   Genes: spy:SPy_1877

6. GLUN, EC 3.5.1.2, 3.5.1.38, 6.3.5.4
   H2O + L-Glutamine -> NH3 + L-Glutamate  (cytosol)
   Genes: haxi:HAALTHF_04080n or spy:SPy_0835 or ctc:CTC_01706 or spy:SPy_0833

7. L-Aspartate ammonia-lyase, EC 3.5.1.38, 4.3.1.1
   L-Aspartate <-> NH3 + Fumarate  (cytosol)
   Genes: nev:NTE_00759

8. 2-(Nomega-L-arginino)succinate arginine-lyase (fumarate-forming), EC 4.3.2.1
   L-Argininosuccinate <-> L-Arginine + Fumarate  (cytosol)
   Genes: rsq:Rsph17025_3642

9. ASNN, EC 3.5.1.1, 3.5.1.38
   L-Asparagine + H2O -> NH3 + L-Aspartate  (cytosol)
   Genes: lec:LGMK_02530 or spz:M5005_Spy1516

10. L-Aspartate:ammonia ligase (AMP-forming), EC 6.3.1.1, 6.3.5.4
   ATP + NH3 + L-Aspartate -> PPi + AMP + 2 H+ + L-Asparagine  (cytosol)
   Genes: spy:SPy_1539

11. L-Asparagine:2-oxo-acid aminotransferase, EC 2.6.1.14
   2-Oxo acid + L-Asparagine <-> 2-Oxosuccinamate + L-Amino acid  (cytosol)
   Genes: spy:SPy_0650

12. L-Citrulline:L-aspartate ligase (AMP-forming), EC 6.3.4.5
   ATP + L-Aspartate + Citrulline -> PPi + AMP + 2 H+ + L-Argininosuccinate  (cytosol)

Genes: mas:Mahau_0167, spz:M5005_Spy0986, nev:NTE_00759, rsq:Rsph17025_3642, haxi:HAALTHF_04080n, spy:SPy_0835, ctc:CTC_01706, spy:SPy_0833, lec:LGMK_02530, spz:M5005_Spy1516, spy:SPy_1067, spy:SPy_1779, spy:SPy_1877, spy:SPy_0650, spy:SPy_1539